Pathway: 2-Oxocarboxylic acid metabolism - Bartonella quintana RM-11
KEGG pathway bqr01210
Organism: Bartonella quintana RM-11 (Prokaryotes > Bacteria > Alphaproteobacteria > Bartonella)
The steps and any description are KEGG's general ones. This genome's genes are matched to them by orthology.
Class: Pathway map

[Citrate cycle, first carbon oxidation, oxaloacetate => 2-oxoglutarate (module M00010, complete in this genome)]
(1) Oxaloacetate + Acetyl-CoA => Citrate. Citrate + CoA <=> Acetyl-CoA + H2O + Oxaloacetate (R00351, EC 2.3.3.1). Catalysed by citrate synthase: RM11_0648.
(2) Citrate => Isocitrate. Citrate <=> cis-Aconitate + H2O (R01325, EC 4.2.1.3). Catalysed by aconitate hydratase: RM11_0102. Then: Isocitrate <=> cis-Aconitate + H2O (R01900, EC 4.2.1.3). Catalysed by aconitate hydratase: RM11_0102. Alternatively: Citrate <=> Isocitrate (R01324, EC 4.2.1.3). Catalysed by aconitate hydratase: RM11_0102.
(3) Isocitrate => 2-Oxoglutarate. Isocitrate + NADP+ <=> Oxalosuccinate + NADPH + H+ (R01899, EC 1.1.1.42). Catalysed by isocitrate dehydrogenase: RM11_0739. Then: Oxalosuccinate <=> 2-Oxoglutarate + CO2 (R00268, EC 1.1.1.42). Catalysed by isocitrate dehydrogenase: RM11_0739. Alternatively: Isocitrate + NADP+ <=> 2-Oxoglutarate + CO2 + NADPH + H+ (R00267, EC 1.1.1.42). Catalysed by isocitrate dehydrogenase: RM11_0739.

[Ornithine biosynthesis, glutamate => ornithine (module M00028, complete in this genome)]
(1) L-Glutamate => N-Acetyl-L-glutamate. Acetyl-CoA + L-Glutamate <=> CoA + N-Acetyl-L-glutamate (R00259, EC 2.3.1.1). Catalysed by glutamate N-acetyltransferase / amino-acid N-acetyltransferase: RM11_0178.
(2) N-Acetyl-L-glutamate => N-Acetyl-L-glutamate 5-phosphate. ATP + N-Acetyl-L-glutamate <=> ADP + N-Acetyl-L-glutamate 5-phosphate (R02649, EC 2.7.2.8). Catalysed by acetylglutamate kinase: RM11_0059.
(3) N-Acetyl-L-glutamate 5-phosphate => N-Acetyl-L-glutamate 5-semialdehyde. N-Acetyl-L-glutamate 5-semialdehyde + Orthophosphate + NADP+ <=> N-Acetyl-L-glutamate 5-phosphate + NADPH + H+ (R03443, EC 1.2.1.38). Catalysed by N-acetyl-gamma-glutamyl-phosphate reductase: RM11_0517.
(4) N-Acetyl-L-glutamate 5-semialdehyde => N-Acetylornithine. N-Acetylornithine + 2-Oxoglutarate <=> N-Acetyl-L-glutamate 5-semialdehyde + L-Glutamate (R02283, EC 2.6.1.11). Catalysed by acetylornithine/N-succinyldiaminopimelate aminotransferase: RM11_0096.
(5) N-Acetylornithine => L-Ornithine. N-Acetylornithine + L-Glutamate <=> L-Ornithine + N-Acetyl-L-glutamate (R02282, EC 2.3.1.35). Catalysed by glutamate N-acetyltransferase / amino-acid N-acetyltransferase: RM11_0178.

[Valine/isoleucine biosynthesis, pyruvate => valine / 2-oxobutanoate => isoleucine (module M00019, partly present)]
(1) Pyruvate => (S)-2-Acetolactate. Reaction R00226. No gene is listed for this step.
(2) (S)-2-Acetolactate <=> 3-Hydroxy-3-methyl-2-oxobutanoic acid (R05071, EC 1.1.1.86). Catalysed by ketol-acid reductoisomerase: RM11_0813.
(3) 3-Hydroxy-3-methyl-2-oxobutanoic acid => (R)-2,3-Dihydroxy-3-methylbutanoate. (R)-2,3-Dihydroxy-3-methylbutanoate + NADP+ <=> 3-Hydroxy-3-methyl-2-oxobutanoic acid + NADPH + H+ (R04440, EC 1.1.1.86). Catalysed by ketol-acid reductoisomerase: RM11_0813.
  Alternative to steps 2-3: (S)-2-Acetolactate => (R)-2,3-Dihydroxy-3-methylbutanoate. (R)-2,3-Dihydroxy-3-methylbutanoate + NADP+ <=> (S)-2-Acetolactate + NADPH + H+ (R04439, EC 1.1.1.86). Catalysed by ketol-acid reductoisomerase: RM11_0813.
(4) (R)-2,3-Dihydroxy-3-methylbutanoate => 3-Methyl-2-oxobutanoic acid. Reaction R04441. No gene is listed for this step.
(5) 3-Methyl-2-oxobutanoic acid <=> L-Valine. L-Valine + 2-Oxoglutarate <=> 3-Methyl-2-oxobutanoic acid + L-Glutamate (R01214, EC 2.6.1.42). Catalysed by branched-chain amino acid aminotransferase: RM11_0733.
(6) New starting compound: 2-Oxobutanoate => (S)-2-Aceto-2-hydroxybutanoate. Reaction R08648. No gene is listed for this step.
(7) (S)-2-Aceto-2-hydroxybutanoate <=> (R)-3-Hydroxy-3-methyl-2-oxopentanoate (R05069, EC 1.1.1.86). Catalysed by ketol-acid reductoisomerase: RM11_0813.
(8) (R)-3-Hydroxy-3-methyl-2-oxopentanoate => (R)-2,3-Dihydroxy-3-methylpentanoate. (R)-2,3-Dihydroxy-3-methylpentanoate + NADP+ <=> (R)-3-Hydroxy-3-methyl-2-oxopentanoate + NADPH + H+ (R05068, EC 1.1.1.86). Catalysed by ketol-acid reductoisomerase: RM11_0813.
(9) (R)-2,3-Dihydroxy-3-methylpentanoate => (S)-3-Methyl-2-oxopentanoic acid. Reaction R05070. No gene is listed for this step.
(10) (S)-3-Methyl-2-oxopentanoic acid <=> L-Isoleucine. L-Isoleucine + 2-Oxoglutarate <=> (S)-3-Methyl-2-oxopentanoic acid + L-Glutamate (R02199, EC 2.6.1.42). Catalysed by branched-chain amino acid aminotransferase: RM11_0733.

[Further reactions]
  L-Aspartate => 4-Phospho-L-aspartate. ATP + L-Aspartate <=> ADP + 4-Phospho-L-aspartate (R00480, EC 2.7.2.4). Catalysed by aspartate kinase: RM11_0286.
  4-Phospho-L-aspartate => L-Aspartate 4-semialdehyde. L-Aspartate 4-semialdehyde + Orthophosphate + NADP+ <=> 4-Phospho-L-aspartate + NADPH + H+ (R02291, EC 1.2.1.11). Catalysed by aspartate-semialdehyde dehydrogenase: RM11_0952.
  Links 2-Oxoglutarate + L-Phenylalanine and L-Glutamate + Phenylpyruvate. L-Phenylalanine + 2-Oxoglutarate <=> Phenylpyruvate + L-Glutamate (R00694, EC 2.6.1.1). Catalysed by aspartate aminotransferase: RM11_0874.
  Links 2-Oxoglutarate + L-Tyrosine and L-Glutamate + 3-(4-Hydroxyphenyl)pyruvate. L-Tyrosine + 2-Oxoglutarate <=> 3-(4-Hydroxyphenyl)pyruvate + L-Glutamate (R00734, EC 2.6.1.1). Catalysed by aspartate aminotransferase: RM11_0874.
  2-Oxoglutarate => Succinyl-CoA. 2-Oxoglutarate + CoA + NAD+ <=> Succinyl-CoA + CO2 + NADH + H+ (R08549, EC 1.2.1.105). Catalysed by 2-oxoglutarate dehydrogenase E1 component: RM11_1237; dihydrolipoyl dehydrogenase: RM11_0478, RM11_1235; 2-oxoglutarate dehydrogenase E2 component (dihydrolipoamide succinyltransferase): RM11_1236.
  2-Oxoadipate => Glutaryl-CoA. 2-Oxoadipate + CoA + NAD+ <=> Glutaryl-CoA + CO2 + NADH + H+ (R01933, EC 1.2.1.-). Catalysed by dihydrolipoyl dehydrogenase: RM11_0478, RM11_1235; 2-oxoglutarate dehydrogenase E2 component (dihydrolipoamide succinyltransferase): RM11_1236.
  Pyruvate => Acetyl-CoA. Pyruvate + CoA + NAD+ <=> Acetyl-CoA + CO2 + NADH + H+ (R00209, EC 1.2.1.104). Catalysed by pyruvate dehydrogenase E1 component subunit alpha: RM11_0475; pyruvate dehydrogenase E1 component subunit beta: RM11_0476; dihydrolipoyl dehydrogenase: RM11_0478, RM11_1235; pyruvate dehydrogenase E2 component (dihydrolipoyllysine-residue acetyltransferase): RM11_0477.
  3-Methyl-2-oxobutanoic acid => 2-Methylpropanoyl-CoA. 3-Methyl-2-oxobutanoic acid + CoA + NAD+ <=> 2-Methylpropanoyl-CoA + CO2 + NADH + H+ (R01210, EC 1.2.1.25). Catalysed by dihydrolipoyl dehydrogenase: RM11_0478, RM11_1235.
  2-Oxobutanoate <=> (S)-2-Aminobutanoate. (S)-2-Aminobutanoate + 2-Oxoglutarate <=> 2-Oxobutanoate + L-Glutamate (R10991, EC 2.6.1.42). Catalysed by branched-chain amino acid aminotransferase: RM11_0733.
  (S)-3-Methyl-2-oxopentanoic acid => (S)-2-Methylbutanoyl-CoA. (S)-3-Methyl-2-oxopentanoic acid + CoA + NAD+ <=> (S)-2-Methylbutanoyl-CoA + CO2 + NADH + H+ (R03171, EC 1.2.1.25). Catalysed by dihydrolipoyl dehydrogenase: RM11_0478, RM11_1235.
  Oxaloacetate <=> L-Aspartate. L-Aspartate + 2-Oxoglutarate <=> Oxaloacetate + L-Glutamate (R00355, EC 2.6.1.1). Catalysed by aspartate aminotransferase: RM11_0874.
  4-Methyl-2-oxopentanoate <=> L-Leucine. L-Leucine + 2-Oxoglutarate <=> 4-Methyl-2-oxopentanoate + L-Glutamate (R01090, EC 2.6.1.42). Catalysed by branched-chain amino acid aminotransferase: RM11_0733.
  4-Methyl-2-oxopentanoate => 3-Methylbutanoyl-CoA. 4-Methyl-2-oxopentanoate + CoA + NAD+ <=> 3-Methylbutanoyl-CoA + CO2 + NADH + H+ (R01651, EC 1.2.1.25). Catalysed by dihydrolipoyl dehydrogenase: RM11_0478, RM11_1235.
  Links 2-Oxo-5-methylthiopentanoic acid and Homomethionine. 2-Oxo-5-methylthiopentanoic acid + L-Amino acid <=> Homomethionine + 2-Oxo acid (R08622, EC 2.6.1.-). Catalysed by branched-chain amino acid aminotransferase: RM11_0733.
  Links 2-Oxo-6-methylthiohexanoic acid and Dihomomethionine. 2-Oxo-6-methylthiohexanoic acid + L-Amino acid <=> Dihomomethionine + 2-Oxo acid (R08626, EC 2.6.1.-). Catalysed by branched-chain amino acid aminotransferase: RM11_0733.

[Modules complete in this genome]
  Ornithine biosynthesis, glutamate => ornithine (M00028)
  Citrate cycle, first carbon oxidation, oxaloacetate => 2-oxoglutarate (M00010)
  Citrate cycle, second carbon oxidation, 2-oxoglutarate => oxaloacetate (M00011)
  Pyruvate oxidation, pyruvate => acetyl-CoA (M00307)
